AGORA 1.03 Fusobacterium periodonticum 1_1_41FAA: Vitamin B6 metabolism
Organism: Fusobacterium periodonticum 1_1_41FAA
4 reactions and 3 genes.

1. 4-Hydroxy-L-threonine synthase (4HTHRS), EC 4.2.3, 4.2.3.1
   H2O + O-Phospho-4-hydroxy-L-threonine -> 4-Hydroxy-L-threonine + phosphate  (cytosol)
   Genes: 469621.3.peg.845

2. 4-hydroxythreonine-4-phosphate dehydrogenase (AMOPBHL)
   2-Amino-3-oxo-4-phosphonooxybutyrate + H+ -> 3-Amino-2-oxopropyl phosphate + CO2  (cytosol)

3. Erythrose 4-phosphate dehydrogenase (E4PD), EC 1.2.1.72
   D-Erythrose 4-phosphate + H2O + NAD+ <-> 4-Phospho-D-erythronate + 2 H+ + NADH  (cytosol)
   Genes: 469621.3.peg.2227

4. Pyridoxine biosynthesis glutamine amidotransferase (PLPS)
   Glyceraldehyde 3-phosphate + L-glutamine + D-ribulose 5-phosphate(2-) -> L-glutamate(1-) + 3 H2O + H+ + phosphate + Pyridoxal 5-phosphate  (cytosol)
   Genes: 469621.3.peg.2268

Genes: 469621.3.peg.845, 469621.3.peg.2227, 469621.3.peg.2268